# 2-Oxocarboxylic acid metabolism - Acetoanaerobium noterae
KEGG pathway anot01210
Organism: Acetoanaerobium noterae (Prokaryotes > Bacteria > Clostridia > Acetoanaerobium)
Genes are placed on KEGG's reference pathway by orthology. The organism may not use every step.
Only part of this genome's gene assignments is listed here.
Class: Pathway map

2-Oxocarboxylic acids, also called 2-oxo acids and alpha-keto acids, are the most elementary set of metabolites that includes pyruvate (2-oxopropanoate), 2-oxobutanoate, oxaloacetate (2-oxosuccinate) and 2-oxoglutarate. This diagram illustrates the architecture of chain extension and modification reaction modules for 2-oxocarboxylic acids. The chain extension module RM001 is a tricarboxylic pathway where acetyl-CoA derived carbon is used to extend the chain length by one. The chain modification modules RM002 (including RM032) and RM033, together with a reductive amination step (RC00006 or RC00036), generate basic and branched-chain amino acids, respectively. The modification module RM030 is used in the biosynthesis of glucosinolates, a class of plant secondary metabolites, for conversion to oxime followed by addition of thio-glucose moiety. Furthermore, the chain extension from 2-oxoadipate to 2-oxosuberate is followed by coenzyme B biosynthesis in methonogenic archaea.

Ornithine biosynthesis, glutamate => ornithine (module M00028, partly present):
(1) L-Glutamate => N-Acetyl-L-glutamate. Reaction R00259.
(2) N-Acetyl-L-glutamate => N-Acetyl-L-glutamate 5-phosphate. ATP + N-Acetyl-L-glutamate <=> ADP + N-Acetyl-L-glutamate 5-phosphate (R02649, EC 2.7.2.8). Catalysed by acetylglutamate kinase: argB (ANDSL2_01240).
(3) N-Acetyl-L-glutamate 5-phosphate => N-Acetyl-L-glutamate 5-semialdehyde. N-Acetyl-L-glutamate 5-semialdehyde + Orthophosphate + NADP+ <=> N-Acetyl-L-glutamate 5-phosphate + NADPH + H+ (R03443, EC 1.2.1.38). Catalysed by N-acetyl-gamma-glutamyl-phosphate reductase: argC (ANDSL2_01260).
(4) N-Acetyl-L-glutamate 5-semialdehyde => N-Acetylornithine. N-Acetylornithine + 2-Oxoglutarate <=> N-Acetyl-L-glutamate 5-semialdehyde + L-Glutamate (R02283, EC 2.6.1.11). Catalysed by acetylornithine/N-succinyldiaminopimelate aminotransferase: argD (ANDSL2_01230).
(5) N-Acetylornithine => L-Ornithine. Reaction R00669 or R02282.

Citrate cycle, first carbon oxidation, oxaloacetate => 2-oxoglutarate (module M00010, partly present):
(1) Oxaloacetate + Acetyl-CoA => Citrate. Citrate + CoA <=> Acetyl-CoA + H2O + Oxaloacetate (R00351, EC 2.3.3.5). Catalysed by 2-methylcitrate synthase: prpC_1 (ANDSL2_12510).
(2) Citrate => Isocitrate. Reaction R01325 then R01900 or R01324.
(3) Isocitrate => 2-Oxoglutarate. Isocitrate + NAD+ <=> 2-Oxoglutarate + CO2 + NADH + H+ (R00709, EC 1.1.1.41). Catalysed by isocitrate dehydrogenase (NAD+): hicd (ANDSL2_12500).

Further reactions:
* Pyruvate => (S)-2-Acetolactate. (S)-2-Acetolactate + CO2 <=> 2 Pyruvate (R00226, EC 2.2.1.6). Catalysed by acetolactate synthase I/II/III large subunit: ilvB (ANDSL2_13910).
* 2-Oxobutanoate => (S)-2-Aceto-2-hydroxybutanoate. Pyruvate + 2-Oxobutanoate <=> (S)-2-Aceto-2-hydroxybutanoate + CO2 (R08648, EC 2.2.1.6). Catalysed by acetolactate synthase I/II/III large subunit: ilvB.
* (R)-2-Methylmalate => 2-Methylmaleate. (R)-2-Methylmalate <=> 2-Methylmaleate + H2O (R03896, EC 4.2.1.35). Catalysed by 3-isopropylmalate/(R)-2-methylmalate dehydratase small subunit: dmdB (ANDSL2_03830).
* 2-Methylmaleate => D-erythro-3-Methylmalate. 2-Methylmaleate + H2O <=> D-erythro-3-Methylmalate (R03898, EC 4.2.1.35). Catalysed by 3-isopropylmalate/(R)-2-methylmalate dehydratase small subunit: dmdB.
* D-erythro-3-Methylmalate => 2-Oxobutanoate. 2-Oxobutanoate + CO2 + NADH + H+ <=> D-erythro-3-Methylmalate + NAD+ (R00994, EC 1.1.1.85). Catalysed by 3-isopropylmalate dehydrogenase: leuB (ANDSL2_03840).
* alpha-Isopropylmalate => 2-Isopropylmaleate. alpha-Isopropylmalate <=> 2-Isopropylmaleate + H2O (R03968, EC 4.2.1.33). Catalysed by 3-isopropylmalate/(R)-2-methylmalate dehydratase small subunit: dmdB.
* 2-Isopropylmaleate => (2R,3S)-3-Isopropylmalate. (2R,3S)-3-Isopropylmalate <=> 2-Isopropylmaleate + H2O (R04001, EC 4.2.1.33). Catalysed by 3-isopropylmalate/(R)-2-methylmalate dehydratase small subunit: dmdB.
* (2R,3S)-3-Isopropylmalate => (2S)-2-Isopropyl-3-oxosuccinate. (2R,3S)-3-Isopropylmalate + NAD+ <=> (2S)-2-Isopropyl-3-oxosuccinate + NADH + H+ (R04426, EC 1.1.1.85). Catalysed by 3-isopropylmalate dehydrogenase: leuB.
* L-Aspartate => 4-Phospho-L-aspartate. ATP + L-Aspartate <=> ADP + 4-Phospho-L-aspartate (R00480, EC 2.7.2.4). Catalysed by aspartate kinase: yclM (ANDSL2_13810).
* 4-Phospho-L-aspartate => L-Aspartate 4-semialdehyde. L-Aspartate 4-semialdehyde + Orthophosphate + NADP+ <=> 4-Phospho-L-aspartate + NADPH + H+ (R02291, EC 1.2.1.11). Catalysed by aspartate-semialdehyde dehydrogenase: asd2 (ANDSL2_00170).
* 2-Oxoglutarate => Succinyl-CoA. 2 Reduced ferredoxin + Succinyl-CoA + CO2 + 2 H+ <=> 2 Oxidized ferredoxin + 2-Oxoglutarate + CoA (R01197, EC 1.2.7.11, 1.2.7.3). Catalysed by 2-oxoglutarate/2-oxoacid ferredoxin oxidoreductase subunit beta: korB_1 (ANDSL2_04870), korB_2 (ANDSL2_11530), ANDSL2_14420; 2-oxoglutarate ferredoxin oxidoreductase subunit delta: ndhI_1 (ANDSL2_04850), rsxB_4 (ANDSL2_11510), ANDSL2_14440.
* 2-Oxoglutarate => Succinyl-CoA. 2-Oxoglutarate + CoA + NAD+ <=> Succinyl-CoA + CO2 + NADH + H+ (R08549, EC 1.2.1.105). Catalysed by dihydrolipoyl dehydrogenase: pdhD_1 (ANDSL2_03410), lpdA (ANDSL2_11610).
* 2-Oxoadipate => Glutaryl-CoA. 2-Oxoadipate + CoA + NAD+ <=> Glutaryl-CoA + CO2 + NADH + H+ (R01933, EC 1.2.1.-). Catalysed by dihydrolipoyl dehydrogenase: pdhD_1, lpdA.
* Pyruvate => Acetyl-CoA. Pyruvate + CoA + NAD+ <=> Acetyl-CoA + CO2 + NADH + H+ (R00209, EC 1.2.1.104). Catalysed by dihydrolipoyl dehydrogenase: pdhD_1, lpdA.
* Pyruvate => Acetyl-CoA. 2 Reduced ferredoxin + Acetyl-CoA + CO2 + 2 H+ <=> 2 Oxidized ferredoxin + Pyruvate + CoA (R01196, EC 1.2.7.11). Catalysed by 2-oxoglutarate/2-oxoacid ferredoxin oxidoreductase subunit beta: korB_1, korB_2, ANDSL2_14420.
* 3-Methyl-2-oxobutanoic acid => 2-Methylpropanoyl-CoA. 3-Methyl-2-oxobutanoic acid + CoA + NAD+ <=> 2-Methylpropanoyl-CoA + CO2 + NADH + H+ (R01210, EC 1.2.1.25). Catalysed by dihydrolipoyl dehydrogenase: pdhD_1, lpdA.
* (S)-3-Methyl-2-oxopentanoic acid => (S)-2-Methylbutanoyl-CoA. (S)-3-Methyl-2-oxopentanoic acid + CoA + NAD+ <=> (S)-2-Methylbutanoyl-CoA + CO2 + NADH + H+ (R03171, EC 1.2.1.25). Catalysed by dihydrolipoyl dehydrogenase: pdhD_1, lpdA.
* alpha-Isopropylmalate => (2R,3S)-3-Isopropylmalate. (2R,3S)-3-Isopropylmalate <=> alpha-Isopropylmalate (R10170, EC 4.2.1.33). Catalysed by 3-isopropylmalate/(R)-2-methylmalate dehydratase small subunit: dmdB.
* (2R,3S)-3-Isopropylmalate => 4-Methyl-2-oxopentanoate. (2R,3S)-3-Isopropylmalate + NAD+ <=> 4-Methyl-2-oxopentanoate + CO2 + NADH + H+ (R10052, EC 1.1.1.85). Catalysed by 3-isopropylmalate dehydrogenase: leuB.
* 4-Methyl-2-oxopentanoate => 3-Methylbutanoyl-CoA. 4-Methyl-2-oxopentanoate + CoA + NAD+ <=> 3-Methylbutanoyl-CoA + CO2 + NADH + H+ (R01651, EC 1.2.1.25). Catalysed by dihydrolipoyl dehydrogenase: pdhD_1, lpdA.
